1655593.0 (lanl/friendlyNets): superpathway of chorismate metabolism
Organism: OM182 bacterium BACL3 MAG-120619-bin3
6 reactions and 3 genes.
The model file names no subsystems; reactions are grouped by the subsystem or pathway that their identifiers have in BiGG, VMH, KEGG or MetaCyc, so a group may be only a fragment of its pathway.

- 2-Octaprenyl-3-methyl-5-hydroxy-6-methoxy-1,4-benzoquinol + S-Adenosyl-L-methionine ⇌ S-Adenosyl-homocysteine + H+ + Ubiquinol-8 in the cytosol. 5-demethylubiquinone-8 methyltransferase (EC 2.1.1.64), encoded by KRO81710.1.
- 2-Octaprenyl-6-methoxy-1,4-benzoquinol + S-Adenosyl-L-methionine ⇌ 2-Octaprenyl3-methyl-6-methoxy- 1,4-benzoquinol + S-Adenosyl-homocysteine + H+ in the cytosol. 2-Octaprenyl-6-methoxy-benzoquinol methylase (EC 2.1.1.201), encoded by KRO84327.1.
- O2 + 2-Octaprenyl3-methyl-6-methoxy- 1,4-benzoquinol + A(H2) → H2O + 2-Octaprenyl-3-methyl-5-hydroxy-6-methoxy-1,4-benzoquinone + an oxidized electron carrier in the cytosol. 2-octaprenyl-3-methyl-6-methoxy-1,4-benzoquinol hydroxylase (EC 1.14.-.-, 1.14.99.60), no gene assigned.
- H2O + GTP → Formate + H+ + 7,8-Dihydroneopterin 3'-triphosphate in the cytosol. GTP 7,8-8,9-dihydrolase (EC 3.5.4.16), encoded by KRO81883.1.
- 1-4-Dihydroxy-2-naphthoate + Farnesylfarnesylgeraniol → CO2 + PPi + 2-Demethylmenaquinol 8 in the cytosol. 1,4-dihydroxy-2-naphthoate octaprenyltransferase (EC 2.5.1.74), no gene assigned.
- NADPH + O2 + H+ + 2-Octaprenyl-6-methoxyphenol → H2O + NADP + 2-Octaprenyl-6-methoxy-1,4-benzoquinol in the cytosol. 2-OCTAPRENYL-6-METHOXYPHENOL-HYDROX-RXN (EC 1.14.13.-), no gene assigned.